Cell Envelope Biosynthesis in an organism or community that the file does not name
Subsystem of SRR9220433.asm1 (Gibbons-Lab/2021_microbiome_course_data), a genome-scale metabolic model of an organism or community that the file does not name. It holds 53 reactions and 41 genes.
The model file names no subsystems; reactions are grouped by the subsystem or pathway that their identifiers have in BiGG, VMH, KEGG or MetaCyc, so a group may be only a fragment of its pathway.

1. 3-hydroxyacyl-[acyl-carrier-protein] dehydratase (n-C8:0) (3HAD80), EC 2.3.1.-, 2.3.1.85, 2.3.1.86, 4.2.1.58, 4.2.1.59, 4.2.1.61
   (R)-3-Hydroxyoctanoyl-[acyl-carrier protein] -> H2O + Trans-Oct-2-enoyl-[acyl-carrier protein]  (cytosol)
   Genes: k141_31_61 or k141_45_202

2. Enoyl-[acyl-carrier-protein] reductase (NADH) (n-C8:0) (EAR80x), EC 2.3.1.-
   H+ + NADH + Trans-Oct-2-enoyl-[acyl-carrier protein] -> NAD+ + Octanoyl-ACP (n-C8:0ACP)  (cytosol)
   Genes: k141_25_126

3. Fatty-acyl-ACP hydrolase (FA80ACPHi), EC 3.1.2.21
   H2O + Octanoyl-ACP (n-C8:0ACP) -> Acyl carrier protein + H+ + Octanoate (n-C8:0)  (cytosol)
   Genes: k141_123_92

4. Acyl-[acyl-carrier-protein] synthetase  (n-C14:1) (AACPS2), EC 6.2.1.20
   Acyl carrier protein + ATP + Tetradecenoate (n-C14:1) -> AMP + Diphosphate + Cis-tetradec-7-enoyl-[acyl-carrier protein] (n-C14:1)  (cytosol)
   Genes: k141_102_334 or (k141_102_334 and k141_74_68)

5. Fatty-acyl-ACP hydrolase (FA141ACPHi), EC 3.1.2.14
   H2O + Cis-tetradec-7-enoyl-[acyl-carrier protein] (n-C14:1) -> Acyl carrier protein + H+ + Tetradecenoate (n-C14:1)  (cytosol)
   Genes: k141_123_92

6. Acyl-[acyl-carrier-protein] synthetase  (n-C16:1) (AACPS4)
   Acyl carrier protein + ATP + Hexadecenoate (n-C16:1) -> AMP + Cis-hexadec-9-enoyl-[acyl-carrier protein] (n-C16:1) + Diphosphate  (cytosol)
   Genes: k141_102_334 or (k141_102_334 and k141_74_68)

7. Fatty-acyl-ACP hydrolase (FA161ACPHi), EC 3.1.2.14
   H2O + Cis-hexadec-9-enoyl-[acyl-carrier protein] (n-C16:1) -> Acyl carrier protein + H+ + Hexadecenoate (n-C16:1)  (cytosol)
   Genes: k141_123_92

8. Acyl-[acyl-carrier-protein] synthetase  (n-C12:0) (AACPS7), EC 6.2.1.
   Acyl carrier protein + ATP + Dodecanoate (n-C12:0) -> AMP + Dodecanoyl-ACP (n-C12:0ACP) + Diphosphate  (cytosol)
   Genes: k141_102_334 or (k141_102_334 and k141_74_68)

9. Fatty-acyl-ACP hydrolase (FA120ACPHi), EC 3.1.2.21
   Dodecanoyl-ACP (n-C12:0ACP) + H2O -> Acyl carrier protein + Dodecanoate (n-C12:0) + H+  (cytosol)
   Genes: k141_123_92

10. Acyl-[acyl-carrier-protein] synthetase  (n-C8:0) (AACPS9), EC 6.2.1.
   Acyl carrier protein + ATP + Octanoate (n-C8:0) -> AMP + Octanoyl-ACP (n-C8:0ACP) + Diphosphate  (cytosol)
   Genes: k141_102_334 or (k141_102_334 and k141_74_68)

11. Enoyl-[acyl-carrier-protein] reductase (NADPH) (n-C8:0) (EAR80y), EC 2.3.1.86
   H+ + NADPH + Trans-Oct-2-enoyl-[acyl-carrier protein] -> NADP+ + Octanoyl-ACP (n-C8:0ACP)  (cytosol)
   Genes: k141_25_126

12. D-alanine-D-alanine ligase (reversible) (ALAALAr), EC 6.3.2.4
   2 D-Alanine + ATP <-> ADP + D-Alanyl-D-alanine + H+ + Phosphate  (cytosol)
   Genes: k141_123_115 or k141_45_117

13. UDP-N-acetylmuramoyl-L-alanyl-D-glutamyl-meso-2,6-diaminopimeloyl-D-alanyl-D-alanine synthetase (UGMDDS), EC 6.3.2.10
   D-Alanyl-D-alanine + ATP + UDP-N-acetylmuramoyl-L-alanyl-D-gamma-glutamyl-meso-2,6-diaminopimelate -> ADP + H+ + Phosphate + UDP-N-acetylmuramoyl-L-alanyl-D-glutamyl-meso-2,6-diaminopimeloyl-D-alanyl-D-alanine  (cytosol)
   Genes: k141_45_111

14. Phospho-N-acetylmuramoyl-pentapeptide-transferase (meso-2,6-diaminopimelate) (PAPPT3), EC 2.7.8.13
   Undecaprenyl phosphate + UDP-N-acetylmuramoyl-L-alanyl-D-glutamyl-meso-2,6-diaminopimeloyl-D-alanyl-D-alanine -> Undecaprenyl-diphospho-N-acetylmuramoyl-L-alanyl-D-glutamyl-meso-2,6-diaminopimeloyl-D-alanyl-D-alanine + UMP  (cytosol)
   Genes: k141_45_112

15. UDP-N-acetylglucosamine-N-acetylmuramyl-(pentapeptide)pyrophosphoryl-undecaprenol N-acetylglucosamine transferase (UAGPT3), EC 2.4.1.227
   UDP-N-acetyl-D-glucosamine + Undecaprenyl-diphospho-N-acetylmuramoyl-L-alanyl-D-glutamyl-meso-2,6-diaminopimeloyl-D-alanyl-D-alanine -> H+ + Undecaprenyl-diphospho-N-acetylmuramoyl-(N-acetylglucosamine)-L-ala-D-glu-meso-2,6-diaminopimeloyl-D-ala-D-ala + UDP  (cytosol)
   Genes: k141_45_115

16. Ethanolamine ammonia-lyase (ETHAAL), EC 4.3.1.7
   Ethanolamine -> Acetaldehyde + Ammonium  (cytosol)
   Genes: k141_112_166 or (k141_112_165 and k141_112_166)

17. Fatty-acid-CoA ligase (decanoate transport via vectoral Co-A coupling) (FACOAL100t2pp)
   ATP [cytosol] + CoA [cytosol] + Decanoate (n-C10:0) [periplasm] + H+ [periplasm] -> AMP [cytosol] + Decanoyl-CoA (n-C10:0CoA) [cytosol] + H+ [cytosol] + Diphosphate [cytosol]
   Genes: k141_112_13 or k141_42_167 or k141_42_268

18. Fatty-acid-CoA thioesterase (decanoate) (FACOAE100), EC 3.1.2.2
   Decanoyl-CoA (n-C10:0CoA) + H2O -> CoA + Decanoate (n-C10:0) + H+  (cytosol)
   Genes: k141_123_42

19. Fatty-acid-CoA ligase (dodecanoate transport via vectoral Co-A coupling) (FACOAL120t2pp)
   ATP [cytosol] + CoA [cytosol] + Dodecanoate (n-C12:0) [periplasm] + H+ [periplasm] -> AMP [cytosol] + Dodecanoyl-CoA (n-C12:0CoA) [cytosol] + H+ [cytosol] + Diphosphate [cytosol]
   Genes: k141_112_13 or k141_42_167 or k141_42_268

20. Fatty-acid-CoA thioesterase (dodecanoate) (FACOAE120), EC 3.1.2.2
   Dodecanoyl-CoA (n-C12:0CoA) + H2O -> CoA + Dodecanoate (n-C12:0) + H+  (cytosol)
   Genes: k141_123_42

21. Fatty-acid-CoA ligase (tetradecanoate transport via vectoral Co-A coupling) (FACOAL140t2pp)
   ATP [cytosol] + CoA [cytosol] + H+ [periplasm] + Tetradecanoate (n-C14:0) [periplasm] -> AMP [cytosol] + H+ [cytosol] + Diphosphate [cytosol] + Tetradecanoyl-CoA (n-C14:0CoA) [cytosol]
   Genes: k141_112_13 or k141_42_167 or k141_42_268

22. Fatty-acid-CoA thioesterase (tetradecanoate) (FACOAE140), EC 3.1.2.2
   H2O + Tetradecanoyl-CoA (n-C14:0CoA) -> CoA + H+ + Tetradecanoate (n-C14:0)  (cytosol)
   Genes: k141_123_42

23. Fatty-acid-CoA ligase (tetradecenoate transport via vectoral Co-A coupling) (FACOAL141t2pp)
   ATP [cytosol] + CoA [cytosol] + H+ [periplasm] + Tetradecenoate (n-C14:1) [periplasm] -> AMP [cytosol] + H+ [cytosol] + Diphosphate [cytosol] + Tetradecenoyl-CoA (n-C14:1CoA) [cytosol]
   Genes: k141_112_13 or k141_42_167 or k141_42_268

24. Fatty-acid-CoA thioesterase (tetradecenoate) (FACOAE141)
   H2O + Tetradecenoyl-CoA (n-C14:1CoA) -> CoA + H+ + Tetradecenoate (n-C14:1)  (cytosol)
   Genes: k141_123_42

25. Fatty-acid-CoA ligase (hexadecanoate transport via vectoral Co-A coupling) (FACOAL160t2pp)
   ATP [cytosol] + CoA [cytosol] + H+ [periplasm] + Hexadecanoate (n-C16:0) [periplasm] -> AMP [cytosol] + H+ [cytosol] + Palmitoyl-CoA (n-C16:0CoA) [cytosol] + Diphosphate [cytosol]
   Genes: k141_112_13 or k141_42_167 or k141_42_268

26. Fatty-acid-CoA thioesterase (hexadecanoate) (FACOAE160), EC 3.1.2.2, 3.1.2.22
   H2O + Palmitoyl-CoA (n-C16:0CoA) -> CoA + H+ + Hexadecanoate (n-C16:0)  (cytosol)
   Genes: k141_123_42

27. Fatty-acid-CoA ligase (hexadecenoate transport via vectoral Co-A coupling) (FACOAL161t2pp)
   ATP [cytosol] + CoA [cytosol] + H+ [periplasm] + Hexadecenoate (n-C16:1) [periplasm] -> AMP [cytosol] + H+ [cytosol] + Hexadecenoyl-CoA (n-C16:1CoA) [cytosol] + Diphosphate [cytosol]
   Genes: k141_112_13 or k141_42_167 or k141_42_268

28. Fatty-acid-CoA thioesterase (hexadecenoate) (FACOAE161)
   H2O + Hexadecenoyl-CoA (n-C16:1CoA) -> CoA + H+ + Hexadecenoate (n-C16:1)  (cytosol)
   Genes: k141_123_42

29. Fatty-acid-CoA ligase (octadecanoate transport via vectoral Co-A coupling) (FACOAL180t2pp)
   ATP [cytosol] + CoA [cytosol] + H+ [periplasm] + Octadecanoate (n-C18:0) [periplasm] -> AMP [cytosol] + H+ [cytosol] + Diphosphate [cytosol] + Stearoyl-CoA (n-C18:0CoA) [cytosol]
   Genes: k141_112_13 or k141_42_167 or k141_42_268

30. Fatty-acid-CoA thioesterase (octadecanoate) (FACOAE180), EC 3.1.2.2
   H2O + Stearoyl-CoA (n-C18:0CoA) -> CoA + H+ + Octadecanoate (n-C18:0)  (cytosol)
   Genes: k141_123_42

31. Fatty-acid-CoA ligase (octadecenoate transport via vectoral Co-A coupling) (FACOAL181t2pp)
   ATP [cytosol] + CoA [cytosol] + H+ [periplasm] + Octadecenoate (n-C18:1) [periplasm] -> AMP [cytosol] + H+ [cytosol] + Octadecenoyl-CoA (n-C18:1CoA) [cytosol] + Diphosphate [cytosol]
   Genes: k141_112_13 or k141_42_167 or k141_42_268

32. Fatty-acid-CoA thioesterase (octadecenoate) (FACOAE181)
   H2O + Octadecenoyl-CoA (n-C18:1CoA) -> CoA + H+ + Octadecenoate (n-C18:1)  (cytosol)
   Genes: k141_123_42

33. Fatty-acid-CoA ligase (hexanoate transport via vectoral Co-A coupling) (FACOAL60t2pp)
   ATP [cytosol] + CoA [cytosol] + H+ [periplasm] + Hexanoate (n-C6:0) [periplasm] -> AMP [cytosol] + H+ [cytosol] + Hexanoyl-CoA (n-C6:0CoA) [cytosol] + Diphosphate [cytosol]
   Genes: k141_112_13 or k141_42_167 or k141_42_268

34. Fatty-acid-CoA thioesterase (hexanoate) (FACOAE60)
   H2O + Hexanoyl-CoA (n-C6:0CoA) -> CoA + H+ + Hexanoate (n-C6:0)  (cytosol)
   Genes: k141_123_42

35. Fatty-acid-CoA ligase (octanoate transport via vectoral Co-A coupling) (FACOAL80t2pp)
   ATP [cytosol] + CoA [cytosol] + H+ [periplasm] + Octanoate (n-C8:0) [periplasm] -> AMP [cytosol] + H+ [cytosol] + Octanoyl-CoA (n-C8:0CoA) [cytosol] + Diphosphate [cytosol]
   Genes: k141_112_13 or k141_42_167 or k141_42_268

36. Fatty-acid-CoA thioesterase (octanoate) (FACOAE80)
   H2O + Octanoyl-CoA (n-C8:0CoA) -> CoA + H+ + Octanoate (n-C8:0)  (cytosol)
   Genes: k141_123_42

37. Glucosamine-1-phosphate N-acetyltransferase (G1PACT), EC 2.3.1.157, 2.3.1.4
   Acetyl-CoA + D-Glucosamine 1-phosphate -> N-Acetyl-D-glucosamine 1-phosphate + CoA + H+  (cytosol)
   Genes: k141_76_26

38. UDP-N-acetylglucosamine diphosphorylase (UAGDP), EC 2.7.7.23
   N-Acetyl-D-glucosamine 1-phosphate + H+ + UTP -> Diphosphate + UDP-N-acetyl-D-glucosamine  (cytosol)
   Genes: k141_76_26

39. UDP-N-acetylglucosamine 1-carboxyvinyltransferase (UAGCVT), EC 2.5.1.7
   Phosphoenolpyruvate + UDP-N-acetyl-D-glucosamine -> Phosphate + UDP-N-acetyl-3-O-(1-carboxyvinyl)-D-glucosamine  (cytosol)
   Genes: k141_77_79

40. UDP-N-acetylenolpyruvoylglucosamine reductase (UAPGR), EC 1.3.1.98
   H+ + NADPH + UDP-N-acetyl-3-O-(1-carboxyvinyl)-D-glucosamine -> NADP+ + UDP-N-acetylmuramate  (cytosol)
   Genes: k141_102_149 or k141_52_1

41. UDP-N-acetylmuramoyl-L-alanine synthetase (UAMAS), EC 6.3.2.8
   L-Alanine + ATP + UDP-N-acetylmuramate -> ADP + H+ + Phosphate + UDP-N-acetylmuramoyl-L-alanine  (cytosol)
   Genes: k141_104_29 or k141_45_116

42. UDP-N-acetylmuramoyl-L-alanyl-D-glutamate synthetase (UAMAGS), EC 6.3.2.9
   ATP + D-Glutamate + UDP-N-acetylmuramoyl-L-alanine -> ADP + H+ + Phosphate + UDP-N-acetylmuramoyl-L-alanyl-D-glutamate  (cytosol)
   Genes: k141_45_113

43. UDP-N-acetylmuramoyl-L-alanyl-D-glutamyl-meso-2,6-diaminopimelate synthetase (UAAGDS), EC 6.3.2.13
   Meso-2,6-Diaminoheptanedioate + ATP + UDP-N-acetylmuramoyl-L-alanyl-D-glutamate -> ADP + H+ + Phosphate + UDP-N-acetylmuramoyl-L-alanyl-D-gamma-glutamyl-meso-2,6-diaminopimelate  (cytosol)
   Genes: k141_45_110

44. UTP-glucose-1-phosphate uridylyltransferase (irreversible) (GALUi), EC 2.7.7.64, 2.7.7.9
   D-Glucose 1-phosphate + H+ + UTP -> Diphosphate + UDPglucose  (cytosol)
   Genes: k141_25_71 or k141_56_9 or (k141_25_71 and k141_34_208)

45. Glutamine-fructose-6-phosphate transaminase (GF6PTA), EC 2.6.1.16
   D-Fructose 6-phosphate + L-Glutamine -> D-Glucosamine 6-phosphate + L-Glutamate  (cytosol)
   Genes: k141_76_27

46. Phosphoglucosamine mutase (PGAMT), EC 5.4.2.10
   D-Glucosamine 1-phosphate <-> D-Glucosamine 6-phosphate  (cytosol)
   Genes: k141_77_92

47. Glutamate racemase (GLUR), EC 5.1.1.3
   D-Glutamate <-> L-Glutamate  (cytosol)
   Genes: k141_30_3 or k141_92_101

48. Myo-inositol 1-phosphatase (MI1PP), EC 3.1.3.25
   H2O + 1D-myo-Inositol 1-phosphate -> Myo-Inositol + Phosphate  (cytosol)
   Genes: k141_104_12 or k141_112_271

49. Undecaprenyl-diphosphatase (UDCPDP)
   H2O + Undecaprenyl diphosphate -> H+ + Phosphate + Undecaprenyl phosphate  (cytosol)
   Genes: k141_102_69 or k141_25_115 or k141_59_46

50. Undecaprenyl-diphosphatase (periplasm) (UDCPDPex)
   H2O + Undecaprenyl diphosphate -> H+ + Phosphate + Undecaprenyl phosphate  (extracellular space)
   Genes: k141_102_69

51. GDP-mannose mannosyl hydrolase (GDPMNH)
   GDP-D-mannose + H2O -> GDP + H+ + D-Mannose  (cytosol)
   Genes: k141_34_199

52. GDP-mannose phyrophosphatase (GDPMNP), EC 3.6.1.-, 3.6.1.21
   GDP-D-mannose + H2O -> GMP + 2 H+ + D-Mannose 1-phosphate  (cytosol)
   Genes: k141_112_200

53. Mannose-1-phosphate guanylyltransferase (GDP) (MAN1PT2), EC 2.7.7.22
   GDP + H+ + D-Mannose 1-phosphate -> GDP-D-mannose + Phosphate  (cytosol)
   Genes: k141_34_201 or k141_34_211 or k141_56_9